Cardiolipin Biosynthesis CL(a-13:0/i-21:0/i-22:0/i-14:0)[rac] (SMP0581071)

Organism: Bos taurus
Category: Metabolite Pathway / Metabolic
Propagated by homology from SMP0483686

Description
Cardiolipin (CL) is an important component of the inner mitochondrial membrane where it constitutes about 20% of the total lipid composition. It is essential for the optimal function of numerous enzymes that are involved in mitochondrial energy metabolism (Wikipedia). Cardiolipin biosynthesis occurs mainly in the mitochondria, but there also exists an alternative synthesis route for CDP-diacylglycerol that takes place in the endoplasmic reticulum. This second route may supplement this pathway. All membrane-localized enzymes are coloured dark green in the image. First, dihydroxyacetone phosphate (or glycerone phosphate) from glycolysis is used by the cytosolic enzyme glycerol-3-phosphate dehydrogenase [NAD(+)] to synthesize sn-glycerol 3-phosphate. Second, the mitochondrial outer membrane enzyme glycerol-3-phosphate acyltransferase esterifies an acyl-group to the sn-1 position of sn-glycerol 3-phosphate to form 1-acyl-sn-glycerol 3-phosphate (lysophosphatidic acid or LPA). Third, the enzyme 1-acyl-sn-glycerol-3-phosphate acyltransferase converts LPA into phosphatidic acid (PA or 1,2-diacyl-sn-glycerol 3-phosphate) by esterifying an acyl-group to the sn-2 position of the glycerol backbone. PA is then transferred to the inner mitochondrial membrane to continue cardiolipin synthesis. Fourth, magnesium-dependent phosphatidate cytidylyltransferase catalyzes the conversion of PA into CDP-diacylglycerol. Fifth, CDP-diacylglycerol--glycerol-3-phosphate 3-phosphatidyltransferase synthesizes phosphatidylglycerophosphate (PGP). Sixth, phosphatidylglycerophosphatase and protein-tyrosine phosphatase dephosphorylates PGP to form phosphatidylglycerol (PG). Last, cardiolipin synthase catalyzes the synthesis of cardiolipin by transferring a phosphatidyl group from a second CDP-diacylglycerol to PG. It requires a divalent metal cation cofactor.

Proteins
Glycerol-3-phosphate dehydrogenase [NAD(+)], cytoplasmic (GPD1, Q5EA88); Glycerol-3-phosphate dehydrogenase [NAD(+)], cytoplasmic (GPD1, Q2HJE6); Phosphatidate cytidylyltransferase 2 (CDS2, A0JNC1); CDP-diacylglycerol--glycerol-3-phosphate 3-phosphatidyltransferase, mitochondrial (PGS1, Q2KJ28); Glycerol-3-phosphate acyltransferase; 1-Acyl-sn-glycerol-3-phosphate acyltransferase epsilon; Phosphatidylglycerophosphatase and protein-tyrosine phosphatase 1; Cardiolipin synthase

Genes in the diagram
GPAM, AGPAT4, PTPMT1, CRLS1

Metabolites
Anteisotridecanoyl-CoA; CDP-DG(a-13:0/i-21:0); CDP-DG(i-22:0/i-14:0); Coenzyme A; Cytidine monophosphate; Cytidine triphosphate; Dihydroxyacetone phosphate; Glycerol 3-phosphate; Hydrogen Ion; Isoheneicosanoyl-CoA; LysoPA(a-13:0/0:0); NAD; NADH; PA(a-13:0/i-21:0); PG(16:0/16:0); PGP(a-13:0/i-21:0); Phosphate; Pyrophosphate; Water

Reactions among these elements
1. Dihydroxyacetone phosphate + NADH => Glycerol 3-phosphate + NAD; catalyst: Glycerol-3-phosphate dehydrogenase [NAD(+)], cytoplasmic (GPD1)
2. Anteisotridecanoyl-CoA + Glycerol 3-phosphate => Coenzyme A + LysoPA(a-13:0/0:0); catalyst: Glycerol-3-phosphate acyltransferase
3. LysoPA(a-13:0/0:0) + Isoheneicosanoyl-CoA => PA(a-13:0/i-21:0) + Coenzyme A; catalyst: 1-Acyl-sn-glycerol-3-phosphate acyltransferase epsilon
4. Cytidine triphosphate + PA(a-13:0/i-21:0) => Pyrophosphate + CDP-DG(a-13:0/i-21:0); catalyst: Phosphatidate cytidylyltransferase 2
5. CDP-DG(a-13:0/i-21:0) + Glycerol 3-phosphate => PGP(a-13:0/i-21:0) + Cytidine monophosphate; catalyst: CDP-diacylglycerol--glycerol-3-phosphate 3-phosphatidyltransferase, mitochondrial

References
PMID 16305752, PMID 16276094, PMID 19393038